One subsystem of 2015_01_13_model (marichards/methanococcus), a genome-scale metabolic model of an organism or community that the file does not name: 5 reactions and 6 genes.
The model file names no subsystems; reactions are grouped by the subsystem or pathway that their identifiers have in BiGG, VMH, KEGG or MetaCyc, so a group may be only a fragment of its pathway.

1. Sedoheptulose-7-phosphate:D-glyceraldehyde-3-phosphate, EC 2.2.1.1
   Sedoheptulose7-phosphate + Glyceraldehyde3-phosphate ⇌ D-Xylulose5-phosphate + ribose-5-phosphate  (cytosol)
   Genes: mmp1113 or mmp1115

2. D-Ribulose-5-phosphate 3-epimerase, EC 5.1.3.1
   D-Ribulose5-phosphate ⇌ D-Xylulose5-phosphate  (cytosol)
   Genes: mmp1114

3. ATP:D-ribose-5-phosphate pyrophosphotransferase, EC 2.7.6.1
   ATP + ribose-5-phosphate ⇌ AMP + PRPP  (cytosol)
   Genes: mmp0410

4. D-Ribose-5-phosphate ketol-isomerase, EC 5.3.1.6
   ribose-5-phosphate ⇌ D-Ribulose5-phosphate  (cytosol)
   Genes: mmp1189

5. Sedoheptulose-7-phosphate:D-glyceraldehyde-3-phosphate, EC 2.2.1.2
   Sedoheptulose7-phosphate + Glyceraldehyde3-phosphate ⇌ D-fructose-6-phosphate + D-Erythrose4-phosphate  (cytosol)
   Genes: mmp1308

Subsystem: Pentose phosphate pathway